One subsystem of AGORA2 Escherichia coli KTE86, a genome-scale metabolic model of Escherichia coli KTE86, version 2.01: 16 reactions and 30 genes.

- 2-Hydroxybutyrate + NAD+ ⇌ 2-Oxobutanoate + H+ + NADH in the cytosol. 2-Hydroxybutyrate:NAD+ Oxidoreductase (EC 1.1.1.27), encoded by A1W5_RS01910 or A1W5_RS05575.
- 2-Oxobutanoate + CoA → Formate + Propanoyl-CoA in the cytosol. 2-Oxobutanoate formate lyase (EC 2.3.1.54), encoded by (A1W5_RS18520 or A1W5_RS00105 or A1W5_RS04320) or A1W5_RS04320.
- H2O + Oxaloacetate + Propanoyl-CoA → 2-methylcitrate(3-) + CoA + H+ in the cytosol. 2-Methylcitrate Synthase (EC 2.3.3.5), encoded by (A1W5_RS20810 or WP_001285889.1) or A1W5_RS17195.
- 2-methylcitrate(3-) → (Z)-but-2-ene-1,2,3-tricarboxylate + H2O in the cytosol. 2-methylcitrate dehydratase (EC 4.2.1.79), encoded by A1W5_RS20805 or WP_001275854.1.
- (Z)-but-2-ene-1,2,3-tricarboxylate + H2O → (2S,3R)-3-hydroxybutane-1,2,3-tricarboxylate in the cytosol. 2-methylisocitrate dehydratase (EC 4.2.1.99), no gene assigned.
- (2S,3R)-3-hydroxybutane-1,2,3-tricarboxylate ⇌ Pyruvate + Succinate in the cytosol. methylisocitrate lyase (EC 4.1.3.30), encoded by WP_000052185.1 or A1W5_RS20815.
- Malonyl-CoA + Pyruvate ⇌ Acetyl-CoA + Oxaloacetate in the cytosol. Malonyl CoA pyruvate carboxytransferase, encoded by A1W5_RS15930.
- (S)-methylmalonyl-CoA(5-) + Pyruvate ⇌ Oxaloacetate + Propanoyl-CoA in the cytosol. S 2 Methyl 3 oxopropanoyl CoA pyruvate carboxyltransferase, encoded by A1W5_RS15930.
- choloyl-CoA(4-) + Propanoyl-CoA ⇌ 3alpha,7alpha,12alpha-trihydroxy-24-oxo-5beta-cholestan-26-oyl-CoA(4-) + CoA in the cytosol. Propanoyl-CoA:acetyl-CoA C-acyltransferase, encoded by A1W5_RS20785 or WP_001350210.1.
- phosphate + Propanoyl-CoA → CoA + Propanoyl phosphate in the cytosol. Phosphate acetyltransferase (EC 2.3.1.8), encoded by A1W5_RS08925 or WP_000086709.1.
- ADP + Propanoyl phosphate ⇌ ATP + Propionate in the cytosol. Propionate kinase (EC 2.7.2.1), encoded by (WP_000095707.1 or A1W5_RS08930 or A1W5_RS04315) or A1W5_RS04315 or A1W5_RS04315.
- ATP + CoA + Propionate → ADP + phosphate + Propanoyl-CoA in the cytosol. Acetate Coenzyme A Ligase (ADP-Forming) (EC 6.2.1.13), encoded by (A1W5_RS20800 or WP_000010242.1) and (A1W5_RS16840 or WP_000078222.1).
- ATP + CoA + Propionate → AMP + Propanoyl-CoA + Diphosphate in the cytosol. Acetyl Coenzyme A Synthase (Propionate) (EC 6.2.1.17), encoded by A1W5_RS20800 or WP_000010242.1.
- 3-hydroxypropionate + NAD+ ⇌ H+ + 3-oxopropanoate + NADH in the cytosol. 3-Hydroxypropionate Dehydrogenase (EC 1.1.1.59), encoded by A1W5_RS12930.
- CoA + 3-oxopropanoate + NADP+ ⇌ H+ + Malonyl-CoA + NADPH in the cytosol. 3-Oxopropanoate:NADP+ oxidoreductase (decarboxylating, CoA-acetylating), encoded by WP_000799949.1 or A1W5_RS02770 or WP_001289178.1.
- Acetoacetate + ATP + CoA → Acetoacetyl-CoA + AMP + Diphosphate in the cytosol. Acetoacetyl Coenzyme A:Acetate Coa-Transferase (EC 6.2.1.16), encoded by unknown gene and (A1W5_RS11725 or WP_001295492.1).

Subsystem: Propanoate metabolism